1650661.0 (lanl/friendlyNets): Sulfur metabolism
Organism: Clostridium phoceensis
3 reactions and 3 genes.
The model file names no subsystems; reactions are grouped by the subsystem or pathway that their identifiers have in BiGG, VMH, KEGG or MetaCyc, so a group may be only a fragment of its pathway.

1. adenosine 3',5'-bisphosphate,sulfite:oxidized-thioredoxin oxidoreductase (3'-phosphoadenosine-5'-phosphosulfate -forming), EC 1.8.4.8
   3-phosphoadenylylsulfate + trdrd → Adenosine 3-5-bisphosphate + H+ + Sulfite + trdox  (cytosol)
   Genes: WP_050625155.1 or WP_050623669.1 or WP_187120335.1

2. hydrogen-sulfide:flavocytochrome c oxidoreductase, EC 1.8.2.3
   2 Cytochrome c3+ + H2S → H+ + S + 2 Cytochrome c2+  (cytosol)

3. rxn40040_c0
   5 H2O + 8 Cytochrome c3+ + H2S2O3 → 2 Sulfate + 11 H+ + 8 Cytochrome c2+  (cytosol)

Genes: WP_050625155.1, WP_050623669.1, WP_187120335.1